Cardiolipin Biosynthesis CL(18:1(9Z)/22:5(4Z,7Z,10Z,13Z,16Z)/18:0/18:1(9Z)) (SMP0215957, PW217650)

Organism: Homo sapiens
Category: Metabolite Pathway / Metabolic

Description
Cardiolipin (CL) is an important component of the inner mitochondrial membrane where it constitutes about 20% of the total lipid composition. It is essential for the optimal function of numerous enzymes that are involved in mitochondrial energy metabolism (Wikipedia). Cardiolipin biosynthesis occurs mainly in the mitochondria, but there also exists an alternative synthesis route for CDP-diacylglycerol that takes place in the endoplasmic reticulum. This second route may supplement this pathway. All membrane-localized enzymes are coloured dark green in the image. First, dihydroxyacetone phosphate (or glycerone phosphate) from glycolysis is used by the cytosolic enzyme glycerol-3-phosphate dehydrogenase [NAD(+)] to synthesize sn-glycerol 3-phosphate. Second, the mitochondrial outer membrane enzyme glycerol-3-phosphate acyltransferase esterifies an acyl-group to the sn-1 position of sn-glycerol 3-phosphate to form 1-acyl-sn-glycerol 3-phosphate (lysophosphatidic acid or LPA). Third, the enzyme 1-acyl-sn-glycerol-3-phosphate acyltransferase converts LPA into phosphatidic acid (PA or 1,2-diacyl-sn-glycerol 3-phosphate) by esterifying an acyl-group to the sn-2 position of the glycerol backbone. PA is then transferred to the inner mitochondrial membrane to continue cardiolipin synthesis. Fourth, magnesium-dependent phosphatidate cytidylyltransferase catalyzes the conversion of PA into CDP-diacylglycerol. Fifth, CDP-diacylglycerol--glycerol-3-phosphate 3-phosphatidyltransferase synthesizes phosphatidylglycerophosphate (PGP). Sixth, phosphatidylglycerophosphatase and protein-tyrosine phosphatase dephosphorylates PGP to form phosphatidylglycerol (PG). Last, cardiolipin synthase catalyzes the synthesis of cardiolipin by transferring a phosphatidyl group from a second CDP-diacylglycerol to PG. It requires a divalent metal cation cofactor.

Reactions among these elements
1. Dihydroxyacetone phosphate + NADH => Glycerol 3-phosphate + NAD; catalysed by Glycerol-3-phosphate dehydrogenase [NAD(+)], cytoplasmic (GPD1)
2. Oleoyl-CoA + Glycerol 3-phosphate => Coenzyme A + LysoPA(18:1(9Z)/0:0); catalysed by Glycerol-3-phosphate acyltransferase (GPAM), glycerol-3-phosphate acyltransferase
3. LysoPA(18:1(9Z)/0:0) + Osbondoyl-CoA => PA(18:1(9Z)/22:5(4Z,7Z,10Z,13Z,16Z)) + Coenzyme A; catalysed by 1-Acyl-sn-glycerol-3-phosphate acyltransferase epsilon (AGPAT5)
4. Cytidine triphosphate + PA(18:1(9Z)/22:5(4Z,7Z,10Z,13Z,16Z)) => Pyrophosphate + CDP-DG(18:1(9Z)/22:5(4Z,7Z,10Z,13Z,16Z)); catalysed by Phosphatidate cytidylyltransferase 2 (CDS2)
5. CDP-DG(18:1(9Z)/22:5(4Z,7Z,10Z,13Z,16Z)) + Glycerol 3-phosphate => PGP(18:1(9Z)/22:5(4Z,7Z,10Z,13Z,16Z)) + Cytidine monophosphate; catalysed by CDP-diacylglycerol--glycerol-3-phosphate 3-phosphatidyltransferase, mitochondrial (PGS1)

Proteins
Glycerol-3-phosphate dehydrogenase [NAD(+)], cytoplasmic (GPD1, P21695); 1-Acyl-sn-glycerol-3-phosphate acyltransferase epsilon (AGPAT5, Q9NUQ2); Phosphatidate cytidylyltransferase 2 (CDS2, O95674); CDP-diacylglycerol--glycerol-3-phosphate 3-phosphatidyltransferase, mitochondrial (PGS1, Q32NB8); Phosphatidylglycerophosphatase and protein-tyrosine phosphatase 1 (PTPMT1, Q8WUK0); Cardiolipin synthase (CRLS1, Q9UJA2); Glycerol-3-phosphate acyltransferase

Genes in the diagram
GPAM

Metabolites
CDP-DG(18:0/18:1(9Z)); CDP-DG(18:1(9Z)/22:5(4Z,7Z,10Z,13Z,16Z)); Coenzyme A; Cytidine monophosphate; Cytidine triphosphate; Dihydroxyacetone phosphate; Glycerol 3-phosphate; Hydrogen Ion; LysoPA(18:1(9Z)/0:0); NAD; NADH; Oleoyl-CoA; Osbondoyl-CoA; PA(18:1(9Z)/22:5(4Z,7Z,10Z,13Z,16Z)); PG(16:0/16:0); PGP(18:1(9Z)/22:5(4Z,7Z,10Z,13Z,16Z)); Phosphate; Pyrophosphate; Water

References
PMID 16678169, PMID 21173190, PMID 22409430, PMID 18238778, PMID 24549054, PMID 7772607, PMID 14702039, PMID 17974005